Reactions with no subsystem in Parafannyhessea umbonata (part 2 of 2)
Subsystem of 604330.0 (lanl/friendlyNets), a genome-scale metabolic model of Parafannyhessea umbonata. It holds 217 reactions and 163 genes.

101. 12-methyl-3-hydroxy-tetra-decanoyl-ACP hydro-lyase (rxn05377_c0), EC 4.2.1.0
   12-methyl-3-hydroxy-tetra-decanoyl-ACP ⇌ 12-methyl-trans-tetra-dec-2-enoyl-ACP + H2O  (cytosol)
   Genes: SDR65267.1

102. Lactose galactohydrolase (rxn00816_c0), EC 3.2.1.108, 3.2.1.23
   LACT + H2O ⇌ D-Glucose + Galactose  (cytosol)
   Genes: SDR64873.1

103. Maltodextrin glucosidase (maltotetraose) (rxn08933_c0)
   H2O + Maltotetraose ⇌ D-Glucose + Amylotriose  (cytosol)
   Genes: SDR77205.1

104. Maltodextrin glucosidase (maltoheptaose) (rxn08936_c0)
   Maltoheptaose + H2O ⇌ D-Glucose + Maltohexaose  (cytosol)
   Genes: SDR77205.1

105. Amylomaltase (maltohexaose) (rxn08129_c0), EC 2.4.1.25
   Maltose + Maltohexaose ⇌ D-Glucose + Maltoheptaose  (cytosol)
   Genes: SDR96880.1 or SDS02076.1

106. Maltodextrin phosphorylase (maltohexaose) (rxn08942_c0)
   Phosphate + Maltohexaose ⇌ Glucose-1-phosphate + Maltopentaose  (cytosol)
   Genes: SDS02839.1 or SDS01950.1

107. Maltodextrin phosphorylase (maltopentaose) (rxn08941_c0)
   Maltopentaose + Phosphate ⇌ Glucose-1-phosphate + Maltotetraose  (cytosol)
   Genes: SDS02839.1 or SDS01950.1

108. 1,4-alpha-glucan-branching enzyme (rxn05740_c0)
   Phosphate + Glycogen ⇌ Glucose-1-phosphate + glycogen(n-1)  (cytosol)
   Genes: SDS02839.1 or SDS01950.1

109. glycogen synthase (ADPGlc) (rxn08615_c0), EC 2.4.1.21
   glycogen(n-1) + ADPglucose ⇌ Glycogen + ADP  (cytosol)
   Genes: SDR77824.1 or SDS02040.1

110. diacylglycerol kinase (n-C14:1) (rxn08296_c0), EC 2.7.1.107
   1,2-Diacyl-sn-glycerol ditetradec-7-enoyl + ATP → 1,2-ditetradec-7-enoyl-sn-glycerol 3-phosphate + ADP  (cytosol)
   Genes: SDR71235.1

111. CDP-diacylglycerol synthetase (n-C14:1) (rxn08308_c0), EC 2.7.7.41
   CTP + 1,2-ditetradec-7-enoyl-sn-glycerol 3-phosphate → CDP-1,2-ditetradec-7-enoylglycerol + PPi + H+  (cytosol)
   Genes: SDR73855.1

112. anteisoheptadecanoyl-Diacylglycerol kinase (rxn10254_c0), EC 2.7.1.107
   1,2-Dianteisoheptadecanoyl-sn-glycerol + ATP ⇌ 1,2-dianteisoheptadecanoyl-sn-glycerol 3-phosphate + ADP  (cytosol)
   Genes: SDR71235.1

113. anteisoheptadecanoyl-phosphatidate cytidylyltransferase (rxn10221_c0), EC 2.7.7.41
   CTP + 1,2-dianteisoheptadecanoyl-sn-glycerol 3-phosphate → CDP-1,2-dianteisoheptadecanoylglycerol + PPi + H+  (cytosol)
   Genes: SDR73855.1

114. 7-methyl-3-hydroxy-octanoyl-ACP hydro-lyase (rxn05390_c0), EC 4.2.1.0
   7-methyl-3-hydroxy-octanoyl-ACP ⇌ 7-methyl-trans-oct-2-enoyl-ACP + H2O  (cytosol)
   Genes: SDR65267.1

115. NAD kinase (dTTP) (rxn10060_c0), EC 2.7.1.23
   TTP + NAD → dTDP + NADP + H+  (cytosol)
   Genes: SDR68260.1

116. palmitoyl-lipoteichoic acid synthesis (n=24), linked, N-acetylglucosamine substituted (rxn10307_c0), EC 2.7.8.-
   Palmitoyllipoteichoic acid (n=24), linked, unsubstituted + 24 UDP-N-acetylglucosamine ⇌ Palmitoyllipoteichoic acid (n=24), linked, N-acetyl-D-glucosamine + 24 UDP  (cytosol)
   Genes: SDR76906.1

117. methionyl aminopeptidase (rxn12638_c0)
   gly-pro-L + H2O → L-Proline + Glycine  (cytosol)
   Genes: SDR95022.1 or SDR64888.1 or SDS03027.1 or SDR68130.1

118. FACOAL150(anteiso) (rxn05248_c0), EC 6.2.1.3
   fa4 + ATP + CoA → PPi + AMP + fa4coa  (cytosol)
   Genes: SDR97775.1 or SDR66433.1

119. lactate oxidation (rxn08792_c0), EC 1.1.2.3
   L-Lactate + Ubiquinone-8 → Ubiquinol-8 + Pyruvate  (cytosol)
   Genes: SDR73721.1 or SDR67525.1 or SDR88715.1

120. UTP:pyruvate 2-O-phosphotransferase (rxn00460_c0), EC 2.7.1.40
   UTP + Pyruvate → UDP + Phosphoenolpyruvate + H+  (cytosol)
   Genes: SDR65986.1

121. pyruvate ferredoxin oxidoreductase (rxn05938_c0), EC 1.2.7.1
   Reducedferredoxin + CO2 + Acetyl-CoA + H+ ⇌ Oxidizedferredoxin + CoA + Pyruvate  (cytosol)
   Genes: SDS00745.1

122. CTP:pyruvate 2-O-phosphotransferase (rxn00411_c0), EC 2.7.1.40
   Pyruvate + CTP → Phosphoenolpyruvate + H+ + CDP  (cytosol)
   Genes: SDR65986.1

123. 3-(indol-3-yl)pyruvate:ferredoxin oxidoreductase (decarboxylating,CoA-indole-acetylating) (rxn07193_c0), EC 1.2.7.8
   Indolepyruvate + CoA + Oxidizedferredoxin ⇌ S-2-(Indol-3-yl)acetyl-CoA + CO2 + Reducedferredoxin  (cytosol)
   Genes: SDR75759.1 or SDR97592.1 or SDR75815.1 or SDR97638.1

124. isopentadecanoyl-Diacylglycerol kinase (rxn10256_c0), EC 2.7.1.107
   1,2-Diisopentadecanoyl-sn-glycerol + ATP ⇌ 1,2-diisopentadecanoyl-sn-glycerol 3-phosphate + ADP  (cytosol)
   Genes: SDR71235.1

125. isopentadecanoyl-phosphatidate cytidylyltransferase (rxn10223_c0), EC 2.7.7.41
   CTP + 1,2-diisopentadecanoyl-sn-glycerol 3-phosphate → PPi + H+ + CDP-1,2-diisopentadecanoylglycerol  (cytosol)
   Genes: SDR73855.1

126. anteisopentadecanoyl-lipoteichoic acid synthesis (n=24), linked, N-acetylglucosamine substituted (rxn10314_c0), EC 2.7.8.-
   Anteisopentadecanoyllipoteichoic acid (n=24), linked, unsubstituted + 24 UDP-N-acetylglucosamine ⇌ Anteisopentadecanoyllipoteichoic acid (n=24), linked, N-acetyl-D-glucosamine + 24 UDP  (cytosol)
   Genes: SDR76906.1

127. diacylglycerol kinase (n-C18:1) (rxn08300_c0), EC 2.7.1.107
   1,2-Diacyl-sn-glycerol dioctadec-11-enoyl + ATP ⇌ 1,2-dioctadec-11-enoyl-sn-glycerol 3-phosphate + ADP  (cytosol)
   Genes: SDR71235.1

128. CDP-diacylglycerol synthetase (n-C18:1) (rxn08312_c0), EC 2.7.7.41
   CTP + 1,2-dioctadec-11-enoyl-sn-glycerol 3-phosphate → PPi + H+ + CDP-1,2-dioctadec-11-enoylglycerol  (cytosol)
   Genes: SDR73855.1

129. diacylglycerol kinase (n-C16:0) (rxn08297_c0), EC 2.7.1.107
   1,2-Diacyl-sn-glycerol dihexadecanoyl + ATP → 1,2-dihexadecanoyl-sn-glycerol 3-phosphate + ADP  (cytosol)
   Genes: SDR71235.1

130. CDP-diacylglycerol synthetase (n-C16:0) (rxn08309_c0), EC 2.7.7.41
   CTP + 1,2-dihexadecanoyl-sn-glycerol 3-phosphate → PPi + H+ + CDP-1,2-dihexadecanoylglycerol  (cytosol)
   Genes: SDR73855.1

131. Undecaprenyl-diphospho-N-acetylmuramoyl-(N-acetylglucosamine)- (rxn03406_c0), EC 6.3.1.2
   Undecaprenyl-diphospho-N-acetylmuramoyl-(N-acetylglucosamine)-L-alanyl-D-glutamyl-L-lysyl-D-alanyl-D-alanine + ATP + NH3 → Undecaprenyl-diphospho-N-acetylmuramoyl-(N-acetylglucosamine)-L-alanyl-D-glutaminyl-L-lysyl-D-alanyl-D-alanine + ADP + Phosphate + H+  (cytosol)
   Genes: SDR82055.1

132. guanylate kinase (GMP:dATP) (rxn09562_c0)
   dATP + H+ + GMP ⇌ dADP + GDP  (cytosol)
   Genes: SDR71021.1

133. 6-methyl-3-hydroxy-octanoyl-ACP hydro-lyase (rxn05365_c0), EC 4.2.1.0
   6-methyl-3-hydroxy-octanoyl-ACP ⇌ 6-methyl-trans-oct-2-enoyl-ACP + H2O  (cytosol)
   Genes: SDR65267.1

134. Isomaltose 6-alpha-D-glucanohydrolase (rxn01259_c0), EC 3.2.1.10
   Brachiose + H2O → 2 D-Glucose  (cytosol)
   Genes: SDR77205.1

135. RNA transcription (rxn13784_c0)
   → RNA transcription  (cytosol)
   Genes: (SDR96065.1 or SDR96036.1) and SDR99659.1 and SDR70392.1 and SDR70811.1 and SDR94854.1 and (SDR96065.1 or SDR96036.1) and SDR70681.1

136. murein D,D-carboxypeptidase (murein5p4p) (periplasm) (rxn08893_c0), EC 3.4.16.4
   two linked disacharide pentapeptide and tetrapeptide murein units (uncrosslinked, middle of chain) + H2O ⇌ D-Alanine + two linked disacharide tetrapeptide murein units (uncrosslinked, middle of chain)  (cytosol)
   Genes: SDR71909.1

137. murein D,D-carboxypeptidase (murein5px4p) (periplasm) (rxn08890_c0), EC 3.4.16.4
   two disacharide linked murein units, pentapeptide crosslinked tetrapeptide (A2pm->D-ala) (middle of chain) + H2O ⇌ D-Alanine + two disacharide linked murein units, tetrapeptide corsslinked tetrapeptide (A2pm->D-ala) (middle of chain)  (cytosol)
   Genes: SDR71909.1

138. D-alanine-poly(phosphoribitol) ligase (rxn10191_c0), EC 6.1.1.13
   45 ATP + 45 D-Alanine + Prenol-45n teichoic acid → 45 PPi + 45 AMP + 90 H+ + Prenol-45n teichoic acid-alanine substituted  (cytosol)

139. stearoyl-lipoteichoic acid synthesis (n=24), unlinked, D-alanine substituted (rxn10318_c0)
   24 ATP + 24 D-Alanine + Stearoyllipoteichoic acid (n=24), linked, unsubstituted → 24 PPi + 24 AMP + 48 H+ + Stearoyllipoteichoic acid (n=24), linked, D-alanine substituted  (cytosol)

140. murein D,D-endopeptidase (murein4px4p) (periplasm) (rxn08895_c0)
   two disacharide linked murein units, tetrapeptide corsslinked tetrapeptide (A2pm->D-ala) (middle of chain) + H2O ⇌ two linked disacharide tetrapeptide murein units (uncrosslinked, middle of chain)  (cytosol)
   Genes: SDR71909.1

141. 3-hydroxyacyl-[acyl-carrier-protein] dehydratase (n-C18:1) (rxn07980_c0), EC 4.2.1.61
   (R)-3-hydroxy-cis-vacc-11-enoyl-[acyl-carrier protein] ⇌ trans-3-cis-11-vacceoyl-[acyl-carrier protein] + H2O  (cytosol)
   Genes: SDR65267.1

142. aminopeptidase (rxn12643_c0), EC 3.4.13.18
   Ala-Leu + H2O → L-Alanine + L-Leucine  (cytosol)
   Genes: SDR95022.1 or SDR64888.1 or SDS03027.1 or SDR68130.1

143. FACOAL170(anteiso) (rxn05251_c0), EC 6.2.1.3
   fa12 + ATP + CoA → fa12coa + PPi + AMP  (cytosol)
   Genes: SDR97775.1 or SDR66433.1

144. Protein biosynthesis (rxn13782_c0)
   → Protein biosynthesis  (cytosol)
   Genes: (SDR83860.1 and SDR96620.1 and SDR87811.1 and SDR74163.1 and SDR99137.1 and SDR96469.1 and SDR96121.1 and SDR95574.1 and SDR74486.1 and SDR95148.1 and SDR95217.1 and SDR73943.1 and SDR95303.1 and SDR76955.1 and SDR75700.1 and SDR94934.1 and SDS05387.1 and SDR83484.1 and SDR95476.1 and SDR70340.1 and SDR76976.1 and SDR95557.1 and SDR95762.1 and SDR66823.1 and SDS05352.1 and SDR95658.1 and SDR75889.1 and SDR66267.1 and SDR76819.1 and SDR95389.1 and SDR66833.1 and SDR99694.1 and SDR99071.1 and SDR74972.1 and SDR95609.1 and SDR66816.1 and SDR95329.1 and SDR70511.1 and SDR95119.1 and SDR74076.1 and SDR95630.1 and SDR70619.1 and SDR96301.1 and SDR68064.1 and SDR95495.1 and SDR70150.1 and SDR71113.1 and SDR95411.1 and SDR74274.1 and SDR96151.1 and SDR95243.1 and SDR74189.1 and SDR65340.1 and SDR95278.1 and SDR99191.1 and SDR94977.1 and SDR95821.1 and SDR65951.1 and SDR71279.1 and SDR95189.1 and SDR94833.1 and SDR94890.1 and SDR69999.1 and SDS04009.1 and SDR70221.1 and SDR95842.1 and SDR65944.1 and SDR94919.1 and SDR95529.1 and SDS00566.1 and SDR95449.1 and SDR74514.1 and SDR95365.1) or SDR96105.1 or SDS03659.1 or SDR96182.1

145. polyphosphate kinase (rxn09176_c0), EC 2.7.4.1
   ATP + Phosphate ⇌ ADP + PPi  (cytosol)
   Genes: SDR75107.1

146. dTDP-6-deoxy-L-mannose:NADP+ 4-oxidoreductase (rxn03269_c0), EC 1.1.1.133
   GDP-L-rhamnose + NADP ⇌ GDP-4-oxo-L-rhamnose + NADPH + H+  (cytosol)
   Genes: SDR66474.1

147. isohexadecanoyl-Diacylglycerol kinase (rxn10258_c0), EC 2.7.1.107
   1,2-Diisohexadecanoyl-sn-glycerol + ATP → ADP + 1,2-diisohexadecanoyl-sn-glycerol 3-phosphate  (cytosol)
   Genes: SDR71235.1

148. isohexadecanoyl-phosphatidate cytidylyltransferase (rxn10225_c0), EC 2.7.7.41
   1,2-diisohexadecanoyl-sn-glycerol 3-phosphate + CTP → CDP-1,2-diisohexadecanoylglycerol + PPi + H+  (cytosol)
   Genes: SDR73855.1

149. Lysophospholipase L2 (2-acylglycerophosphoglycerol, n-C14:1) (rxn08847_c0), EC 3.1.1.5
   2-Acyl-sn-glycero-3-phosphoglycerol tetradec-7-enoyl + H2O → H+ + Glycerophosphoglycerol + tetradecenoate  (cytosol)
   Genes: SDR65162.1 or SDR65883.1

150. diacylglycerol kinase (n-C18:0) (rxn08299_c0), EC 2.7.1.107
   1,2-Diacyl-sn-glycerol dioctadecanoyl + ATP → ADP + 1,2-dioctadecanoyl-sn-glycerol 3-phosphate  (cytosol)
   Genes: SDR71235.1

151. CDP-diacylglycerol synthetase (n-C18:0) (rxn08311_c0), EC 2.7.7.41
   1,2-dioctadecanoyl-sn-glycerol 3-phosphate + CTP → CDP-1,2-dioctadecanoylglycerol + PPi + H+  (cytosol)
   Genes: SDR73855.1

152. Fructoselysine Kinase (rxn08532_c0)
   ATP + fructoselysine → fructoselysine Phosphate + ADP  (cytosol)
   Genes: SDR81329.1

153. NADH:hydrogen-peroxide oxidoreductase (rxn00066_c0), EC 1.11.1.1
   NADH + H2O2 + H+ → 2 H2O + NAD  (cytosol)
   Genes: SDR78321.1

154. Maltodextrin glucosidase (dextrin) (rxn09989_c0)
   Dextrin + 5 H2O → 6 D-Glucose  (cytosol)
   Genes: SDR77205.1

155. 3-Phospho-D-glyceroyl phosphate phosphohydrolase (rxn01103_c0), EC 3.6.1.7
   H2O + 1,3-Bisphospho-D-glycerate → Phosphate + H+ + 3-Phosphoglycerate  (cytosol)
   Genes: SDR66143.1 or SDR87284.1

156. ATP:D-fructose 6-phosphotransferase (rxn00547_c0), EC 2.7.1.1, 2.7.1.4
   D-Fructose + ATP → ADP + H+ + D-fructose-6-phosphate  (cytosol)
   Genes: SDR64964.1

157. D-mannose-6-phosphate aldose-ketose-isomerase (rxn00559_c0), EC 5.3.1.8
   D-mannose-6-phosphate ⇌ D-fructose-6-phosphate  (cytosol)
   Genes: SDR84705.1

158. D-glucose-6-phosphate aldose-ketose-isomerase (rxn00558_c0), EC 5.3.1.9
   D-glucose-6-phosphate ⇌ D-fructose-6-phosphate  (cytosol)
   Genes: SDS01128.1

159. 13-methyl-3-hydroxy-tetra-decanoyl-ACP hydro-lyase (rxn05402_c0), EC 4.2.1.0
   13-methyl-3-hydroxy-tetra-decanoyl-ACP ⇌ 13-methyl-trans-tetra-dec-2-enoyl-ACP + H2O  (cytosol)
   Genes: SDR65267.1

160. isoheptadecanoyl-Diacylglycerol kinase (rxn10253_c0), EC 2.7.1.107
   1,2-Diisoheptadecanoyl-sn-glycerol + ATP ⇌ 1,2-diisoheptadecanoyl-sn-glycerol 3-phosphate + ADP  (cytosol)
   Genes: SDR71235.1

161. isoheptadecanoyl-phosphatidate cytidylyltransferase (rxn10220_c0), EC 2.7.7.41
   CTP + 1,2-diisoheptadecanoyl-sn-glycerol 3-phosphate → PPi + H+ + CDP-1,2-diisoheptadecanoylglycerol  (cytosol)
   Genes: SDR73855.1

162. 3-hydroxyacyl-[acyl-carrier-protein] dehydratase (n-C18:0) (rxn07979_c0), EC 4.2.1.61
   R-3-Hydroxyoctadecanoyl-acyl-carrierprotein- ⇌ trans-octadec-2-enoyl-[acyl-carrier protein] + H2O  (cytosol)
   Genes: SDR65267.1

163. 3-Oxooctodecanoyl-ACP:malonyl-[acyl-carrier-protein] C-acyltransferase (decarboxylating) (rxn05460_c0), EC 2.3.1.0
   hexadecanoyl-acp + Malonyl-acyl-carrierprotein- → CO2 + ACP + 3-Oxooctodecanoyl-ACP  (cytosol)
   Genes: SDR65257.1

164. 3-Hydroxyoctodecanoyl-ACP:NADP+ oxidoreductase (rxn05461_c0), EC 1.1.1.0
   3-Oxooctodecanoyl-ACP + NADPH + H+ ⇌ 3-Hydroxyoctodecanoyl-ACP + NADP  (cytosol)
   Genes: SDR65253.1

165. trans-Octodec-2-enoyl-ACP hydro-lyase (rxn05462_c0), EC 4.2.1.0
   3-Hydroxyoctodecanoyl-ACP ⇌ trans-Octodec-2-enoyl-ACP + H2O  (cytosol)
   Genes: SDR65267.1

166. isopentadecanoyl-lipoteichoic acid synthesis (n=24), linked, N-acetylglucosamine substituted (rxn10313_c0), EC 2.7.8.-
   Isopentadecanoyllipoteichoic acid (n=24), linked, unsubstituted + 24 UDP-N-acetylglucosamine ⇌ Isopentadecanoyllipoteichoic acid (n=24), linked, N-acetyl-D-glucosamine + 24 UDP  (cytosol)
   Genes: SDR76906.1

167. L-Lactate dehydrogenase (menaquinone) (rxn08793_c0), EC 1.1.2.3
   Menaquinone 8 + L-Lactate → Menaquinol 8 + Pyruvate  (cytosol)
   Genes: SDR73721.1 or SDR67525.1 or SDR88715.1

168. anteisopentadecanoyl-Diacylglycerol kinase (rxn10257_c0), EC 2.7.1.107
   1,2-Dianteisopentadecanoyl-sn-glycerol + ATP ⇌ ADP + 1,2-dianteisopentadecanoyl-sn-glycerol 3-phosphate  (cytosol)
   Genes: SDR71235.1

169. anteisopentadecanoyl-phosphatidate cytidylyltransferase (rxn10224_c0), EC 2.7.7.41
   1,2-dianteisopentadecanoyl-sn-glycerol 3-phosphate + CTP → PPi + H+ + CDP-1,2-dianteisopentadecanoylglycerol  (cytosol)
   Genes: SDR73855.1

170. 9-methyl-3-hydroxy-decanoyl-ACP hydro-lyase (rxn05394_c0), EC 4.2.1.0
   9-methyl-3-hydroxy-decanoyl-ACP ⇌ 9-methyl-trans-dec-2-enoyl-ACP + H2O  (cytosol)
   Genes: SDR65267.1

171. Lysophospholipase L2 (2-acylglycerophosphoethanolamine, n-C14:1) (rxn08840_c0), EC 3.1.1.5
   2-Acyl-sn-glycero-3-phosphoethanolamine tetradec-7-enoyl + H2O → H+ + Glycerophosphoethanolamine + tetradecenoate  (cytosol)
   Genes: SDR65162.1 or SDR65883.1

172. FACOAL140(ISO) (rxn05247_c0), EC 6.2.1.3
   fa1 + ATP + CoA → PPi + AMP + fa1coa  (cytosol)
   Genes: SDR97775.1 or SDR66433.1

173. FACOAL170(ISO) (rxn05252_c0), EC 6.2.1.3
   fa11 + ATP + CoA → PPi + AMP + fa11coa  (cytosol)
   Genes: SDR97775.1 or SDR66433.1

174. Lysophospholipase L1 (2-acylglycerophosphoethanolamine, n-C18:0) (periplasm) (rxn08808_c0), EC 3.1.1.5
   H2O + H+ + L-2-Lysophosphatidylethanolamine → Glycerophosphoethanolamine + ocdca  (cytosol)
   Genes: SDR65162.1 or SDR65883.1

175. FACOAL150(ISO) (rxn05249_c0), EC 6.2.1.3
   fa3 + ATP + CoA → PPi + AMP + fa3coa  (cytosol)
   Genes: SDR97775.1 or SDR66433.1

176. 3-Hydroxy-2-methylpropanoate:NAD+ oxidoreductase (rxn01480_c0), EC 1.1.1.31
   3-Hydroxyisobutyrate + NAD ⇌ 3-Oxo-2-methylpropanoate + NADH + H+  (cytosol)
   Genes: SDR78124.1

177. isohexadecanoyl-lipoteichoic acid synthesis (n=24), linked, N-acetylglucosamine substituted (rxn10315_c0), EC 2.7.8.-
   Isohexadecanoyllipoteichoic acid (n=24), linked, unsubstituted + 24 UDP-N-acetylglucosamine ⇌ Isohexadecanoyllipoteichoic acid (n=24), linked, N-acetyl-D-glucosamine + 24 UDP  (cytosol)
   Genes: SDR76906.1

178. Lysophospholipase L2 (2-acylglycerophosphotidate, n-C14:1) (rxn08819_c0), EC 3.1.1.5
   2-tetradec-7-enoyl-sn-glycerol 3-phosphate + H2O → 2 H+ + Glycerol-3-phosphate + tetradecenoate  (cytosol)
   Genes: SDR65162.1 or SDR65883.1

179. murein D,D-endopeptidase (murein4px4px4p) (periplasm) (rxn08898_c0)
   three disacharide linked murein units (tetrapeptide crosslinked tetrapeptide (A2pm->D-ala) & tetrapeptide corsslinked tetrapeptide (A2pm->D-ala)) (middle of chain) + H2O ⇌ three disacharide linked murein units (tetrapeptide crosslinked tetrapeptide (A2pm->D-ala), one uncrosslinked tetrapaptide) (middle of chain)  (cytosol)
   Genes: SDR71909.1

180. diacylglycerol kinase (n-C12:0) (rxn08294_c0), EC 2.7.1.107
   1,2-Diacyl-sn-glycerol didodecanoyl + ATP → ADP + 1,2-didodecanoyl-sn-glycerol 3-phosphate  (cytosol)
   Genes: SDR71235.1

181. CDP-diacylglycerol synthetase (n-C12:0) (rxn08306_c0), EC 2.7.7.41
   1,2-didodecanoyl-sn-glycerol 3-phosphate + CTP → CDP-1,2-didodecanoylglycerol + PPi + H+  (cytosol)
   Genes: SDR73855.1

182. Undecaprenyl-diphospho-N-acetylmuramoyl-(N-acetylglucosamine)- (rxn03409_c0), EC 6.3.1.2
   ATP + NH3 + Undecaprenyl-diphospho-N-acetylmuramoyl--N-acetylglucosamine-L-ala-D-glu-meso-2-6-diaminopimeloyl-D-ala-D-ala → Undecaprenyl-diphospho-N-acetylmuramoyl-(N-acetylglucosamine)-L-alanyl-D-glutaminyl-meso-2,6-diaminopimeloyl-D-alanyl-D-alanine + ADP + Phosphate + H+  (cytosol)
   Genes: SDR82055.1

183. 3-hydroxyacyl-[acyl-carrier-protein] dehydratase (n-C14:1) (rxn07977_c0), EC 4.2.1.61
   (R)-3-hydroxy-cis-myristol-7-eoyl-[acyl-carrier protein] ⇌ trans-3-cis-7-myristoleoyl-[acyl-carrier protein] + H2O  (cytosol)
   Genes: SDR65267.1

184. Nomega,Nomega'-dimethyl-L-arginine dimethylamidohydrolase (rxn01819_c0), EC 3.5.3.18
   NG,NG-Dimethyl-L-arginine + H2O → (CH3)2NH + Citrulline  (cytosol)
   Genes: SDR78380.1

185. myristoyl-lipoteichoic acid synthesis (n=24), linked, N-acetylglucosamine substituted (rxn10308_c0), EC 2.7.8.-
   Myristoyllipoteichoic acid (n=24), linked, unsubstituted + 24 UDP-N-acetylglucosamine ⇌ Myristoyllipoteichoic acid (n=24), linked, N-acetyl-D-glucosamine + 24 UDP  (cytosol)
   Genes: SDR76906.1

186. Cystathionine L-homocysteine-lyase (deaminating) (rxn00950_c0), EC 4.4.1.8
   Cystathionine + H2O → NH3 + Pyruvate + Homocysteine  (cytosol)
   Genes: SDR71879.1

187. isotetradecanoyl-Diacylglycerol kinase (rxn10255_c0), EC 2.7.1.107
   1,2-Diisotetradecanoyl-sn-glycerol + ATP ⇌ ADP + 1,2-diisotetradecanoyl-sn-glycerol 3-phosphate  (cytosol)
   Genes: SDR71235.1

188. isotetradecanoyl-phosphatidate cytidylyltransferase (rxn10222_c0), EC 2.7.7.41
   1,2-diisotetradecanoyl-sn-glycerol 3-phosphate + CTP → CDP-1,2-diisotetradecanoylglycerol + PPi + H+  (cytosol)
   Genes: SDR73855.1

189. isotetradecanoyl-lipoteichoic acid synthesis (n=24), linked, N-acetylglucosamine substituted (rxn10312_c0), EC 2.7.8.-
   Isotetradecanoyllipoteichoic acid (n=24), linked, unsubstituted + 24 UDP-N-acetylglucosamine ⇌ Isotetradecanoyllipoteichoic acid (n=24), linked, N-acetyl-D-glucosamine + 24 UDP  (cytosol)
   Genes: SDR76906.1

190. polyphosphate kinase (rxn00104_c0), EC 2.7.4.1
   ATP + PPi + H+ ⇌ ADP + Triphosphate  (cytosol)
   Genes: SDR75107.1

191. adenylate kinase (Inorganic triphosphate) (rxn10052_c0)
   AMP + Triphosphate ⇌ ADP + PPi  (cytosol)
   Genes: SDR95059.1

192. Nucleoside triphosphate pyrophosphorylase (dttp) (rxn09014_c0), EC 3.6.1.-
   H2O + TTP → PPi + 2 H+ + dTMP  (cytosol)
   Genes: SDS02428.1

193. diacylglycerol kinase (n-C14:0) (rxn08295_c0), EC 2.7.1.107
   1,2-Diacyl-sn-glycerol ditetradecanoyl + ATP → ADP + 1,2-ditetradecanoyl-sn-glycerol 3-phosphate  (cytosol)
   Genes: SDR71235.1

194. CDP-diacylglycerol synthetase (n-C14:0) (rxn08307_c0), EC 2.7.7.41
   1,2-ditetradecanoyl-sn-glycerol 3-phosphate + CTP → PPi + H+ + CDP-1,2-ditetradecanoylglycerol  (cytosol)
   Genes: SDR73855.1

195. (S)-2-Aceto-2-hydroxybutanoate pyruvate-lyase (carboxylating) (rxn03194_c0), EC 2.2.1.6
   2-Oxobutyrate + 2-Hydroxyethyl-ThPP ⇌ TPP + 2-Aceto-2-hydroxybutanoate  (cytosol)
   Genes: SDR90635.1 and (SDR90599.1 or SDR90674.1)

196. diacylglycerol kinase (n-C16:1) (rxn08298_c0), EC 2.7.1.107
   1,2-Diacyl-sn-glycerol dihexadec-9-enoyl + ATP → ADP + 1,2-dihexadec-9-enoyl-sn-glycerol 3-phosphate  (cytosol)
   Genes: SDR71235.1

197. CDP-diacylglycerol synthetase (n-C16:1) (rxn08310_c0), EC 2.7.7.41
   1,2-dihexadec-9-enoyl-sn-glycerol 3-phosphate + CTP → CDP-1,2-dihexadec-9-enoylglycerol + PPi + H+  (cytosol)
   Genes: SDR73855.1

198. rxn04132 (rxn04132_c0)
   5-Hydroxyisourate + H2O → CO2 + H+ + (R)-Allantoin  (cytosol)

199. rxn04133 (rxn04133_c0)
   H2O + 5-Hydroxyisourate → Allantoin + CO2 + H+  (cytosol)

200. RXN-13329 (rxn23589_c0)
   Glyoxalate + NH3 → Iminoglycine + H2O  (cytosol)

201. rxn12008 (rxn12008_c0), EC 2.5.1.-
   all-trans-Heptaprenyl diphosphate + Isopentenyldiphosphate → Farnesylfarnesylgeraniol + PPi + H+  (cytosol)

202. O-Succinylbenzoyl-CoA 1,4-dihydroxy-2-naphthoate-lyase (rxn02898_c0), EC 4.1.3.36
   Succinylbenzoyl-CoA → CoA + 1-4-Dihydroxy-2-naphthoate  (cytosol)

203. biotin synthase (rxn00796_c0)
   2 S + Dethiobiotin → H+ + BIOT + H2S  (cytosol)

204. TECA4S (rxn10197_c0)
   30 UDP-N-acetyl-D-galactosamine + H2O + 30 UDP-glucose → 30 UDP + 30 H+ + 30 UMP + tcam  (cytosol)

205. rxn11511 (rxn11511_c0), EC 3.5.-.-
   H2O + Fructoselysine 6-phosphate → L-Lysine + H+ + D-glucose-6-phosphate  (cytosol)

206. nitrite Reductase (Ubiquinole-8, periplasm) (rxn13647_c0)
   Nitrite + 2 H+ + 3 Ubiquinol-8 → 2 H2O + NH3 + 3 Ubiquinone-8  (cytosol)

207. stearoyl-UDP-glucosyltransferase (monoglucosyl) (rxn10282_c0)
   UDP-glucose + 1,2-Diacyl-sn-glycerol dioctadecanoyl → Monoglucosyl-1,2 distearoylglycerol + UDP  (cytosol)

208. stearoyl-UDP-glucosyltransferase (diglucosyl) (rxn10273_c0)
   UDP-glucose + Monoglucosyl-1,2 distearoylglycerol → UDP + Diglucosyl-1,2 distearoylglycerol  (cytosol)

209. stearoyl-lipoteichoic acid synthesis (n=24), linked, unsubstituted (rxn10291_c0), EC 2.7.8.12
   24 CDPglycerol + Diglucosyl-1,2 distearoylglycerol → 24 CMP + 24 H+ + Stearoyllipoteichoic acid (n=24), linked, unsubstituted  (cytosol)

210. stearoyl-lipoteichoic acid synthesis (n=24), linked, N-acetylglucosamine substituted (rxn10309_c0), EC 2.7.8.-
   Stearoyllipoteichoic acid (n=24), linked, unsubstituted + 24 UDP-N-acetylglucosamine ⇌ Stearoyllipoteichoic acid (n=24), linked, N-acetyl-D-glucosamine + 24 UDP  (cytosol)
   Genes: SDR76906.1

211. stearoyl-lipoteichoic acid synthesis (n=24), linked, glucose substituted (rxn10300_c0), EC 2.4.1.52
   24 UDP-glucose + Stearoyllipoteichoic acid (n=24), linked, unsubstituted → 24 UDP + Stearoyllipoteichoic acid (n=24), linked, glucose substituted  (cytosol)

212. Adenosine 3',5'-bisphosphate 3'-phosphohydrolase (rxn00137_c0), EC 3.1.3.7
   H2O + Adenosine 3-5-bisphosphate → Phosphate + AMP  (cytosol)

213. CDP-glycerol:poly(glycerophosphate) glycerophosphotransferase (rxn10192_c0), EC 2.7.8.12
   45 CDPglycerol + N-Acetyl-beta-D-mannosaminyl-1,4-N-acetyl-D- glucosaminyldiphosphoundecaprenol → 45 CMP + 45 H+ + Prenol-45n teichoic acid  (cytosol)

214. Poly(glycerol-phosphate) alpha-glucosyltransferase (rxn10193_c0), EC 2.4.1.52
   45 UDP-glucose + Prenol-45n teichoic acid → 45 UDP + Prenol-45n teichoic acid-glucose substituted  (cytosol)

215. RXN-7678 (rxn30917_c0)
   Chlorophyll b + NADP → 7(1)-Hydroxychlorophyll a + NADPH + O2  (cytosol)

216. biotin-carboxyl-carrier-protein:carbon-dioxide ligase (ADP-forming) (rxn06672_c0), EC 6.3.4.14
   H2CO3 + Holo-[carboxylase] + ATP → Carboxybiotin-carboxyl-carrier protein + ADP + Phosphate + H+  (cytosol)
   Genes: SDR65262.1 and SDR65274.1

217. Acetyl-CoA:carbon-dioxide ligase (ADP-forming) (rxn06673_c0), EC 6.4.1.2
   Acetyl-CoA + Carboxybiotin-carboxyl-carrier protein → Malonyl-CoA + Holo-[carboxylase]  (cytosol)
   Genes: SDR65281.1